Amino Acid Metabolism in an organism or community that the file does not name
Subsystem of SRR9206455.asm1 (Gibbons-Lab/2021_microbiome_course_data), a genome-scale metabolic model of an organism or community that the file does not name. It holds 30 reactions and 20 genes.
The model file names no subsystems; reactions are grouped by the subsystem or pathway that their identifiers have in BiGG, VMH, KEGG or MetaCyc, so a group may be only a fragment of its pathway.

1. 2-Acetolactate methylmutase (2ACLMM)
   (S)-2-Acetolactate → 2-Oxo-3-hydroxyisovalerate  (cytosol)
   Genes: k141_42_33

2. (R)-2,3-Dihydroxy-3-methylbutanoate:NADP+ oxidoreductase (KARA4)
   (R)-2,3-Dihydroxy-3-methylbutanoate + NADP+ ⇌ 2-Oxo-3-hydroxyisovalerate + H+ + NADPH  (cytosol)
   Genes: k141_42_33

3. 2 methylbutanal dehydrogenase acid forming (2MBALDH)
   2 methylbutyraldehyde + H2O + NAD+ ⇌ 2 methyl butanoic acid + 2 H+ + NADH  (cytosol)

4. Acetolactate synthase (ACLS_b), EC 2.2.1.6
   (S)-2-Acetolactate + Thiamine diphosphate ⇌ Hydroxy ethyl Thiamin diphosphate + Pyruvate  (cytosol)
   Genes: k141_42_31

5. O3-Acetyl-L-serine acetate-lyase (adding hydrogen sulfide) (ACSERHS)
   O-Acetyl-L-serine + Reduced thioredoxin + Thiosulfate → Acetate + L-Cysteine + Sulfite + Oxidized thioredoxin + H+  (cytosol)
   Genes: k141_50_111

6. L-alanine dehydrogenase (ALAD_L), EC 1.4.1.1
   L-Alanine + H2O + NAD+ → H+ + NADH + Ammonium + Pyruvate  (cytosol)
   Genes: k141_62_4

7. Aspartate-semialdehyde dehydrogenase (ASAD_1)
   4-Phospho-L-aspartate + NADPH + H+ ⇌ L-Aspartate 4-semialdehyde + NADP+ + Phosphate  (cytosol)
   Genes: k141_14_207

8. Carboxyspermidine dehydrogenase (CSPMDDH), EC 1.5.1.43
   L-Aspartate 4-semialdehyde + H+ + NADPH + Putrescine → Carboxyspermidine + H2O + NADP+  (cytosol)
   Genes: k141_47_8

9. Carboxynorspermidine decarboxylase (CSPMDDC), EC 4.1.1.96
   Carboxyspermidine + H+ → CO2 + Spermidine  (cytosol)
   Genes: k141_47_10

10. Carbamoyl-phosphate synthase (glutamine-hydrolysing) (CBPS_1)
   2 ATP + L-Glutamine + H2O + Bicarbonate → 2 ADP + Carbamoyl phosphate + L-Glutamate + 2 H+ + Phosphate  (cytosol)
   Genes: k141_20_44 and k141_20_45

11. Chorismate synthase (CHORS_1)
   5-O-(1-Carboxyvinyl)-3-phosphoshikimate → Chorismate + Phosphate  (cytosol)
   Genes: k141_15_17

12. Homocitrate synthase (HCITS)
   Acetyl-CoA + 2-Oxoglutarate + H2O + 2 H+ → CoA + 2 Hydroxybutane 1 2 4 tricarboxylate C7H7O7  (cytosol)
   Genes: k141_42_23

13. Homoserine kinase (HSK_2)
   ATP + L-Homoserine → ADP + O-Phospho-L-homoserine + H+  (cytosol)
   Genes: k141_42_29

14. 3-isopropylmalate dehydrogenase (IPMD_1)
   3-Carboxy-2-hydroxy-4-methylpentanoate + NAD+ → (2S)-2-isopropyl-3-oxosuccinate + H+ + NADH  (cytosol)
   Genes: k141_42_27

15. (2S)-2-isopropyl-3-oxosuccinate decarboxylation (spontaneous) (IPMD2)
   (2S)-2-isopropyl-3-oxosuccinate + H+ → 4-Methyl-2-oxopentanoate + CO2  (cytosol)

16. L-Aspartate 2-oxoglutarate aminotransferase (LASP2OA)
   L-Arogenate + Oxaloacetate ⇌ L-Aspartate + Prephenate + H+  (cytosol)
   Genes: k141_36_30

17. Argininosuccinate synthase, reversible (ARGSS2)
   L-Aspartate + ATP + L-Citrulline → AMP + N(omega)-(L-Arginino)succinate + Diphosphate + H+  (cytosol)
   Genes: k141_46_358

18. L-Histidinol NAD oxidoreductase (LHISO)
   L-Histidinol + NAD+ → H+ + L-Histidinal + NADH  (cytosol)
   Genes: k141_36_29

19. L-Histidinal NAD oxidoreductase (LHIST)
   H2O + L-Histidinal + NAD+ → 2 H+ + L-Histidine + NADH  (cytosol)
   Genes: k141_36_29

20. Ornithine cyclodeaminase (ORNCD_2)
   Ornithine → Ammonium + L-Proline  (cytosol)
   Genes: k141_46_349

21. Phosphoribosyl-ATP pyrophosphatase (PRATPP_1)
   H2O + 1-(5-Phosphoribosyl)-ATP → Diphosphate + 1-(5-Phosphoribosyl)-AMP + H+  (cytosol)
   Genes: k141_36_35

22. 2 oxobutanoyl coa phosphotransacetylation (PTAILE)
   2-Methylbutanoyl-CoA + Phosphate → 2 methylbutanoyl p + CoA  (cytosol)

23. 2 methylbutanoyl p acyl kinase (ACKILE)
   2 methylbutanoyl p + ADP → 2 methyl butanoic acid + ATP  (cytosol)
   Genes: k141_15_61

24. Isovaleryl coa phosphotransacetylation (PTALEU)
   Isovaleryl-CoA + Phosphate → CoA + Isovaleryl phosphate  (cytosol)

25. Isovaleryl p acyl kinase (ACKLEU)
   ADP + Isovaleryl phosphate → 3 methylbutanoic acid + ATP  (cytosol)
   Genes: k141_15_61

26. Isobutyryl phosphotransacetylase (PTAVAL)
   Isobutyryl-CoA + Phosphate → CoA + Isobutyryl phosphate  (cytosol)

27. Isobutyryl p acyl kinase (ACKVAL)
   ADP + Isobutyryl phosphate → 2 methylpropanoic acid + ATP  (cytosol)
   Genes: k141_15_61

28. 2 methylpropanoic acid transport H symport (2MPAt6)
   2 methylpropanoic acid [cytosol] + H+ [cytosol] ⇌ 2 methylpropanoic acid [extracellular space] + H+ [extracellular space]

29. Phospho-threonine phosphatase (PTHRP)
   H2O + L-Threonine O-3-phosphate ⇌ Phosphate + L-Threonine  (cytosol)

30. Shikimate kinase (SHKK_1)
   ATP + Shikimate → ADP + Shikimate 5-phosphate + H+  (cytosol)
   Genes: k141_36_174

Genes: k141_42_33, k141_15_61, k141_42_31, k141_50_111, k141_62_4, k141_46_358, k141_14_207, k141_20_44, k141_20_45, k141_15_17, k141_47_10, k141_47_8, k141_42_23, k141_42_29, k141_42_27, k141_36_30, k141_36_29, k141_46_349, k141_36_35, k141_36_174